Lactobacillus spicheri DSM 15429 (Tjmoutinho/Lactobacillus): Carbon fixation in photosynthetic organisms
Organism: Levilactobacillus spicheri DSM 15429
3 reactions and 4 genes.
The model file names no subsystems; reactions are grouped by the subsystem or pathway that their identifiers have in BiGG, VMH, KEGG or MetaCyc, so a group may be only a fragment of its pathway.

1. Sedoheptulose 1,7-bisphosphate 1-phosphohydrolase, EC 3.1.3.11, 3.1.3.37
   H2O + Sedoheptulose 1,7-bisphosphate -> Phosphate + Sedoheptulose7-phosphate  (cytosol)
   Genes: 1423805_._4_._peg_._462

2. D-fructose-6-phosphate D-erythrose-4-phosphate-lyase (adding phosphate; acetyl-phosphate-forming), EC 4.1.2.22
   Phosphate + D-fructose-6-phosphate -> H2O + Acetylphosphate + D-Erythrose4-phosphate  (cytosol)
   Genes: 1423805_._4_._peg_._1444 or 1423805_._4_._peg_._2388

3. D-Fructose 6-phosphate:D-glyceraldehyde-3-phosphate glycolaldehyde transferase, EC 2.2.1.1
   D-fructose-6-phosphate + Glyceraldehyde3-phosphate <-> D-Xylulose5-phosphate + D-Erythrose4-phosphate  (cytosol)
   Genes: 1423805_._4_._peg_._2031